# Aminoacyl-tRNA biosynthesis - Candidatus Carsonella ruddii HT
KEGG pathway crt00970
Organism: Candidatus Carsonella ruddii HT (Prokaryotes > Bacteria > other Gammaproteobacteria > Carsonella)
The steps and any description are KEGG's general ones. This genome's genes are matched to them by orthology.
Class: Genetic Information Processing > Translation

Reactions
  L-Tyrosine => L-Tyrosyl-tRNA(Tyr). ATP + L-Tyrosine + tRNA(Tyr) <=> AMP + Diphosphate + L-Tyrosyl-tRNA(Tyr) (R02918, EC 6.1.1.1). Catalysed by tyrosyl-tRNA synthetase: tyrS (A355_082).
  L-Asparaginyl-tRNA(Asn) => L-Aspartyl-tRNA(Asn). L-Asparaginyl-tRNA(Asn) + L-Glutamate + Orthophosphate + ADP <=> L-Aspartyl-tRNA(Asn) + L-Glutamine + ATP + H2O (R04212, EC 6.3.5.6). Catalysed by aspartyl-tRNA(Asn)/glutamyl-tRNA(Gln) amidotransferase subunit A: gatA (A355_048); aspartyl-tRNA(Asn)/glutamyl-tRNA(Gln) amidotransferase subunit B: gatB (A355_047).
  L-Glutamine => Glutaminyl-tRNA. ATP + L-Glutamine + tRNA(Gln) <=> AMP + Diphosphate + Glutaminyl-tRNA (R03652, EC 6.1.1.18). Catalysed by glutaminyl-tRNA synthetase: glnS (A355_083).
  Glutaminyl-tRNA => L-Glutamyl-tRNA(Gln). Glutaminyl-tRNA + L-Glutamate + Orthophosphate + ADP <=> L-Glutamyl-tRNA(Gln) + L-Glutamine + ATP + H2O (R03905, EC 6.3.5.7). Catalysed by aspartyl-tRNA(Asn)/glutamyl-tRNA(Gln) amidotransferase subunit A: gatA; aspartyl-tRNA(Asn)/glutamyl-tRNA(Gln) amidotransferase subunit B: gatB.
  Glycine => Glycyl-tRNA(Gly). ATP + Glycine + tRNA(Gly) <=> AMP + Diphosphate + Glycyl-tRNA(Gly) (R03654, EC 6.1.1.14). Catalysed by glycyl-tRNA synthetase alpha chain: glyQ (A355_0208).
  L-Isoleucine => L-Isoleucyl-tRNA(Ile). ATP + L-Isoleucine + tRNA(Ile) <=> AMP + Diphosphate + L-Isoleucyl-tRNA(Ile) (R03656, EC 6.1.1.5). Catalysed by isoleucyl-tRNA synthetase: ileS (A355_0157).
  L-Leucine => L-Leucyl-tRNA. ATP + L-Leucine + tRNA(Leu) <=> AMP + Diphosphate + L-Leucyl-tRNA (R03657, EC 6.1.1.4). Catalysed by leucyl-tRNA synthetase: leuS (A355_0117).
  L-Lysine => L-Lysyl-tRNA. ATP + L-Lysine + tRNA(Lys) <=> AMP + Diphosphate + L-Lysyl-tRNA (R03658, EC 6.1.1.6). Catalysed by lysyl-tRNA synthetase, class II: lysS (A355_0145).
  L-Methionine => L-Methionyl-tRNA. ATP + L-Methionine + tRNA(Met) <=> AMP + Diphosphate + L-Methionyl-tRNA (R03659, EC 6.1.1.10). Catalysed by methionyl-tRNA synthetase: metG (A355_0122).
  L-Serine => L-Seryl-tRNA(Ser). ATP + L-Serine + tRNA(Ser) <=> AMP + Diphosphate + L-Seryl-tRNA(Ser) (R03662, EC 6.1.1.11). Catalysed by seryl-tRNA synthetase: serS (A355_0100).
  L-Tryptophan => L-Tryptophanyl-tRNA(Trp). ATP + L-Tryptophan + tRNA(Trp) <=> AMP + Diphosphate + L-Tryptophanyl-tRNA(Trp) (R03664, EC 6.1.1.2). Catalysed by tryptophanyl-tRNA synthetase: trpS (A355_0141).
  L-Valine => L-Valyl-tRNA(Val). ATP + L-Valine + tRNA(Val) <=> AMP + Diphosphate + L-Valyl-tRNA(Val) (R03665, EC 6.1.1.9). Catalysed by valyl-tRNA synthetase: valS (A355_0135).
  L-Aspartate => L-Aspartyl-tRNA(Asp). tRNA(Asp) + L-Aspartate + ATP <=> L-Aspartyl-tRNA(Asp) + Diphosphate + AMP (R05577, EC 6.1.1.12). Catalysed by aspartyl-tRNA synthetase: aspS (A355_090).
  L-Glutamate => L-Glutamyl-tRNA(Glu). tRNA(Glu) + L-Glutamate + ATP <=> L-Glutamyl-tRNA(Glu) + Diphosphate + AMP (R05578, EC 6.1.1.17). Catalysed by glutamyl-tRNA synthetase: gltX (A355_0120).
  L-Serine => L-Seryl-tRNA(Sec). ATP + L-Serine + tRNA(Sec) <=> AMP + Diphosphate + L-Seryl-tRNA(Sec) (R08218, EC 6.1.1.11). Catalysed by seryl-tRNA synthetase: serS.

Other genes on the map
  trnA(TGC) (A355_067): tRNA-Ala [K14218]
  trnR(TCT) (A355_085): tRNA-Arg [K14219]
  trnR(ACG) (A355_0130): tRNA-Arg [K14219]
  trnN(GTT) (A355_043): tRNA-Asn [K14220]
  trnD(GTC) (A355_059): tRNA-Asp [K14221]
  trnC(GCA) (A355_0125): tRNA-Cys [K14222]
  trnQ(TTG) (A355_070): tRNA-Gln [K14223]
  trnE(TTC) (A355_038): tRNA-Glu [K14224]
  trnG(TCC) (A355_0196): tRNA-Gly [K14225]
  trnG(GCC) (A355_039): tRNA-Gly [K14225]
  trnH(GTG) (A355_086): tRNA-His [K14226]
  trnI(GAT) (A355_017): tRNA-Ile [K14227]
  trnL(AAG) (A355_079): tRNA-Leu [K14228]
  trnL(TAA) (A355_0126): tRNA-Leu [K14228]
  trnL(TAG) (A355_0101): tRNA-Leu [K14228]
  trnK(TTT) (A355_0128): tRNA-Lys [K14229]
  trnM(CAT) (A355_044): tRNA-Met [K14230]
  trnI(CAT) (A355_0121): tRNA-Ile [K14230]
  trnfM(CAT) (A355_0152): tRNA-Met [K14230]
  trnF(GAA) (A355_069): tRNA-Phe [K14231]
  trnP(TGG) (A355_084): tRNA-Pro [K14232]
  trnS(TGA) (A355_091): tRNA-Ser [K14233]
  trnS(GCT) (A355_0131): tRNA-Ser [K14233]
  trnS(GGA) (A355_040): tRNA-Ser [K14233]
  trnT(TGT) (A355_071): tRNA-Thr [K14234]
  trnW(CCA) (A355_0195): tRNA-Trp [K14235]
  trhY(GTA) (A355_0197): tRNA-Tyr [K14236]
  trnV(TAC) (A355_058): tRNA-Val [K14237]
